One subsystem of KBase model GCF_000164985.3, a genome-scale metabolic model of Paenibacillus polymyxa SC2: 28 reactions and 46 genes.
The model file names no subsystems; reactions are grouped by the subsystem or pathway that their identifiers have in BiGG, VMH, KEGG or MetaCyc, so a group may be only a fragment of its pathway.

1. biotin-carboxyl-carrier-protein:carbon-dioxide ligase (ADP-forming), EC 6.3.4.14
   ATP + H2CO3 + Holo-[carboxylase] <-> ADP + Phosphate + H+ + Carboxybiotin-carboxyl-carrier protein  (cytosol)
   Genes: PPSC2_RS43825 and PPSC2_RS43830 and PPSC2_RS43165

2. Dodecanoyl-[acyl-carrier protein]:malonyl-CoA C-acyltransferase(decarboxylating, oxoacyl- and enoyl-reducing), EC 1.3.1.9, 2.3.1.86
   NADH + 2 H+ + (2E)-Dodecenoyl-[acp] -> NAD + Dodecanoyl-ACP  (cytosol)
   Genes: PPSC2_RS29110

3. dodecanoyl-[acyl-carrier-protein]:malonyl-[acyl-carrier-protein] C-acyltransferase (decarboxylating), EC 2.3.1.179, 2.3.1.180, 2.3.1.41
   Dodecanoyl-ACP + Malonyl-acyl-carrierprotein- -> CO2 + 3-oxotetradecanoyl-acp + ACP  (cytosol)
   Genes: PPSC2_RS38395 and PPSC2_RS29130 and PPSC2_RS37910 and PPSC2_RS38415 and PPSC2_RS44725 and PPSC2_RS32905

4. (3R)-3-Hydroxytetradecanoyl-[acyl-carrier-protein]:NADP+ oxidoreductase, EC 1.1.1.100, 2.3.1.85, 2.3.1.86
   NADP + HMA <-> NADPH + 3-oxotetradecanoyl-acp  (cytosol)
   Genes: PPSC2_RS52575 and PPSC2_RS38405 and PPSC2_RS31450 and PPSC2_RS42050 and PPSC2_RS33255 and PPSC2_RS32405 and PPSC2_RS34215 and PPSC2_RS31755 and PPSC2_RS53550 and PPSC2_RS39160 and PPSC2_RS53525 and PPSC2_RS41035 and PPSC2_RS49215 and PPSC2_RS31820 and PPSC2_RS38940 and PPSC2_RS34045 and PPSC2_RS53855 and PPSC2_RS33785

5. [Acyl-carrier-protein] acetyltransferase
   CoA + H+ + hexadecanoyl-acp <-> Palmitoyl-CoA + ACP  (cytosol)
   Genes: PPSC2_RS40110 and PPSC2_RS40105 and PPSC2_RS44570 and PPSC2_RS44575 and PPSC2_RS38400 and PPSC2_RS41170 and PPSC2_RS33580

6. Malonyl-CoA:[acyl-carrier-protein] S-malonyltransferase, EC 2.3.1.39, 2.3.1.85, 2.3.1.86
   H+ + Malonyl-CoA + ACP <-> CoA + Malonyl-acyl-carrierprotein-  (cytosol)
   Genes: PPSC2_RS40110 and PPSC2_RS40105 and PPSC2_RS44570 and PPSC2_RS44575 and PPSC2_RS38400 and PPSC2_RS41170 and PPSC2_RS33580

7. butyryl-[acyl-carrier protein]:malonyl-[acyl-carrier-protein] C-acyltransferase (decarboxylating), EC 2.3.1.179, 2.3.1.180, 2.3.1.41
   Butyryl-ACP + Malonyl-acyl-carrierprotein- -> CO2 + 3-Oxohexanoyl-[acp] + ACP  (cytosol)
   Genes: PPSC2_RS38395 and PPSC2_RS37910 and PPSC2_RS29130 and PPSC2_RS38415 and PPSC2_RS44725 and PPSC2_RS32905

8. (3R)-3-Hydroxyhexanoyl-[acyl-carrier-protein]:NADP+ oxidoreductase, EC 1.1.1.100, 2.3.1.85, 2.3.1.86
   NADP + D-3-Hydroxyhexanoyl-[acp] <-> NADPH + 3-Oxohexanoyl-[acp]  (cytosol)
   Genes: PPSC2_RS52575 and PPSC2_RS38405 and PPSC2_RS31450 and PPSC2_RS42050 and PPSC2_RS33255 and PPSC2_RS32405 and PPSC2_RS34215 and PPSC2_RS31755 and PPSC2_RS53550 and PPSC2_RS39160 and PPSC2_RS53525 and PPSC2_RS41035 and PPSC2_RS49215 and PPSC2_RS31820 and PPSC2_RS38940 and PPSC2_RS34045 and PPSC2_RS53855 and PPSC2_RS33785

9. acetyl-CoA:[acyl-carrier-protein] S-acetyltransferase, EC 2.3.1.179, 2.3.1.180, 2.3.1.38
   Acetyl-CoA + ACP <-> CoA + Acetyl-ACP  (cytosol)
   Genes: PPSC2_RS38395 and PPSC2_RS29130 and PPSC2_RS37910 and PPSC2_RS38415 and PPSC2_RS44725 and PPSC2_RS32905

10. Acyl-[acyl-carrier-protein]:malonyl-[acyl-carrier-protein] C-acyltransferase (decarboxylating), EC 2.3.1.179, 2.3.1.180, 2.3.1.41
   Malonyl-acyl-carrierprotein- + Acetyl-ACP -> CO2 + Acetoacetyl-ACP + ACP  (cytosol)
   Genes: PPSC2_RS38395 and PPSC2_RS37910 and PPSC2_RS29130 and PPSC2_RS38415 and PPSC2_RS44725 and PPSC2_RS32905

11. (3R)-3-Hydroxybutanoyl-[acyl-carrier protein]:NADP+ oxidoreductase, EC 1.1.1.100, 2.3.1.85, 2.3.1.86
   NADP + (R)-3-Hydroxybutanoyl-[acyl-carrier protein] <-> NADPH + Acetoacetyl-ACP  (cytosol)
   Genes: PPSC2_RS38405 and PPSC2_RS34045 and PPSC2_RS52575 and PPSC2_RS31450 and PPSC2_RS42050 and PPSC2_RS31820 and PPSC2_RS33255 and PPSC2_RS32405 and PPSC2_RS34215 and PPSC2_RS31755 and PPSC2_RS53525 and PPSC2_RS41035 and PPSC2_RS49215 and PPSC2_RS53550 and PPSC2_RS38940 and PPSC2_RS39160 and PPSC2_RS53855 and PPSC2_RS33785

12. hexanoyl-[acyl-carrier protein]:malonyl-[acyl-carrier-protein] C-acyltransferase (decarboxylating), EC 2.3.1.179, 2.3.1.180, 2.3.1.41
   H+ + Hexanoyl-ACP + Malonyl-acyl-carrierprotein- -> CO2 + 3-oxooctanoyl-acp + ACP  (cytosol)
   Genes: PPSC2_RS38395 and PPSC2_RS29130 and PPSC2_RS37910 and PPSC2_RS38415 and PPSC2_RS44725 and PPSC2_RS32905

13. (3R)-3-Hydroxyoctanoyl-[acyl-carrier-protein]:NADP+ oxidoreductase, EC 1.1.1.100, 2.3.1.85, 2.3.1.86
   NADP + (R)-3-Hydroxyoctanoyl-[acyl-carrier protein] <-> NADPH + H+ + 3-oxooctanoyl-acp  (cytosol)
   Genes: PPSC2_RS52575 and PPSC2_RS38405 and PPSC2_RS31450 and PPSC2_RS42050 and PPSC2_RS33255 and PPSC2_RS32405 and PPSC2_RS34215 and PPSC2_RS31755 and PPSC2_RS53550 and PPSC2_RS39160 and PPSC2_RS53525 and PPSC2_RS41035 and PPSC2_RS49215 and PPSC2_RS31820 and PPSC2_RS38940 and PPSC2_RS34045 and PPSC2_RS53855 and PPSC2_RS33785

14. Decanoyl-[acyl-carrier protein]:malonyl-[acyl-carrier-protein] C-acyltransferase (decarboxylating), EC 2.3.1.179, 2.3.1.180, 2.3.1.41
   Decanoyl-ACP + Malonyl-acyl-carrierprotein- -> CO2 + 3-oxododecanoyl-acp + ACP  (cytosol)
   Genes: PPSC2_RS38395 and PPSC2_RS37910 and PPSC2_RS29130 and PPSC2_RS38415 and PPSC2_RS44725 and PPSC2_RS32905

15. (3R)-3-Hydroxydodecanoyl-[acyl-carrier-protein]:NADP+ oxidoreductase, EC 1.1.1.100, 2.3.1.85, 2.3.1.86
   NADP + D-3-Hydroxydodecanoyl-[acp] <-> NADPH + 3-oxododecanoyl-acp  (cytosol)
   Genes: PPSC2_RS38405 and PPSC2_RS34045 and PPSC2_RS52575 and PPSC2_RS31450 and PPSC2_RS42050 and PPSC2_RS31820 and PPSC2_RS33255 and PPSC2_RS32405 and PPSC2_RS34215 and PPSC2_RS31755 and PPSC2_RS53525 and PPSC2_RS41035 and PPSC2_RS49215 and PPSC2_RS53550 and PPSC2_RS38940 and PPSC2_RS39160 and PPSC2_RS53855 and PPSC2_RS33785

16. Tetradecanoyl-[acyl-carrier protein]:malonyl-[acyl-carrier-protein] C-acyltransferase (decarboxylating), EC 2.3.1.179, 2.3.1.180, 2.3.1.41
   Myristoyl-ACP + Malonyl-acyl-carrierprotein- -> CO2 + 3-oxohexadecanoyl-acp + ACP  (cytosol)
   Genes: PPSC2_RS38395 and PPSC2_RS37910 and PPSC2_RS29130 and PPSC2_RS38415 and PPSC2_RS44725 and PPSC2_RS32905

17. (3R)-3-Hydroxypalmitoyl-[acyl-carrier-protein]:NADP+ oxidoreductase, EC 1.1.1.100, 2.3.1.85, 2.3.1.86
   NADP + R-3-hydroxypalmitoyl-acyl-carrierprotein- <-> NADPH + 3-oxohexadecanoyl-acp  (cytosol)
   Genes: PPSC2_RS52575 and PPSC2_RS38405 and PPSC2_RS31450 and PPSC2_RS42050 and PPSC2_RS33255 and PPSC2_RS32405 and PPSC2_RS34215 and PPSC2_RS31755 and PPSC2_RS53550 and PPSC2_RS39160 and PPSC2_RS53525 and PPSC2_RS41035 and PPSC2_RS49215 and PPSC2_RS31820 and PPSC2_RS38940 and PPSC2_RS34045 and PPSC2_RS53855 and PPSC2_RS33785

18. Octanoyl-[acyl-carrier protein]:malonyl-[acyl-carrier-protein] C-acyltransferase (decarboxylating), EC 2.3.1.179, 2.3.1.180, 2.3.1.41
   Octanoyl-ACP + Malonyl-acyl-carrierprotein- -> CO2 + 3-oxodecanoyl-acp + ACP  (cytosol)
   Genes: PPSC2_RS38395 and PPSC2_RS37910 and PPSC2_RS29130 and PPSC2_RS38415 and PPSC2_RS44725 and PPSC2_RS32905

19. (3R)-3-Hydroxydecanoyl-[acyl-carrier-protein]:NADP+ oxidoreductase, EC 1.1.1.100, 2.3.1.85, 2.3.1.86
   NADP + (R)-3-Hydroxydecanoyl-[acyl-carrier protein] <-> NADPH + H+ + 3-oxodecanoyl-acp  (cytosol)
   Genes: PPSC2_RS52575 and PPSC2_RS38405 and PPSC2_RS31450 and PPSC2_RS42050 and PPSC2_RS33255 and PPSC2_RS32405 and PPSC2_RS34215 and PPSC2_RS31755 and PPSC2_RS53550 and PPSC2_RS39160 and PPSC2_RS53525 and PPSC2_RS41035 and PPSC2_RS49215 and PPSC2_RS31820 and PPSC2_RS38940 and PPSC2_RS34045 and PPSC2_RS53855 and PPSC2_RS33785

20. Decanoyl-[acyl-carrier protein]:malonyl-CoA C-acyltransferase(decarboxylating, oxoacyl- and enoyl-reducing), EC 1.3.1.9, 2.3.1.86
   NADH + 2 H+ + (2E)-Decenoyl-[acp] -> NAD + Decanoyl-ACP  (cytosol)
   Genes: PPSC2_RS29110

21. Butyryl-[acyl-carrier protein]:malonyl-CoA C-acyltransferase(decarboxylating, oxoacyl- and enoyl-reducing), EC 1.3.1.9, 2.3.1.86
   NADH + 2 H+ + But-2-enoyl-[acyl-carrier protein] -> NAD + Butyryl-ACP  (cytosol)
   Genes: PPSC2_RS29110

22. rxn07579, EC 1.3.1.-, 1.3.1.9
   NADH + H+ + (2E)-Octadecenoyl-[acp] <-> NAD + Stearoyl-[acyl-carrier protein]  (cytosol)
   Genes: PPSC2_RS29110

23. fatty-acid--CoA ligase (hexadecenoate), peroxisomal
   ATP + CoA + hexadecenoate -> PPi + AMP + Hexadecenoyl-CoA  (cytosol)
   Genes: PPSC2_RS50795 and PPSC2_RS33590 and PPSC2_RS41100 and PPSC2_RS38200 and PPSC2_RS41180 and PPSC2_RS40115 and PPSC2_RS57360 and PPSC2_RS33595 and PPSC2_RS29115 and PPSC2_RS41175 and PPSC2_RS33585

24. Octanoyl-[acyl-carrier protein]:malonyl-CoA C-acyltransferase(decarboxylating, oxoacyl- and enoyl-reducing), EC 1.3.1.9, 2.3.1.86
   NADH + H+ + (2E)-Octenoyl-[acp] -> NAD + Octanoyl-ACP  (cytosol)
   Genes: PPSC2_RS29110

25. Palmitate:CoA ligase (AMP-forming), EC 6.2.1.3
   ATP + CoA + Palmitate -> PPi + AMP + H+ + Palmitoyl-CoA  (cytosol)
   Genes: PPSC2_RS41100 and PPSC2_RS33590 and PPSC2_RS50795 and PPSC2_RS38200 and PPSC2_RS41180 and PPSC2_RS40115 and PPSC2_RS57360 and PPSC2_RS33595 and PPSC2_RS29115 and PPSC2_RS41175 and PPSC2_RS33585

26. Hexadecanoyl-[acyl-carrier protein]:malonyl-CoA C-acyltransferase(decarboxylating, oxoacyl- and enoyl-reducing), EC 1.3.1.9, 2.3.1.86
   NADH + H+ + (2E)-Hexadecenoyl-[acp] -> NAD + hexadecanoyl-acp  (cytosol)
   Genes: PPSC2_RS29110

27. Tetradecanoyl-[acyl-carrier protein]:malonyl-CoA C-acyltransferase(decarboxylating, oxoacyl- and enoyl-reducing), EC 1.3.1.9, 2.3.1.86
   NADH + 2 H+ + (2E)-Tetradecenoyl-[acp] -> NAD + Myristoyl-ACP  (cytosol)
   Genes: PPSC2_RS29110

28. Hexanoyl-[acyl-carrier protein]:malonyl-CoA C-acyltransferase(decarboxylating, oxoacyl- and enoyl-reducing), EC 1.3.1.9, 2.3.1.86
   NADH + H+ + (2E)-Hexenoyl-[acp] -> NAD + Hexanoyl-ACP  (cytosol)
   Genes: PPSC2_RS29110

Subsystem: Fatty acid biosynthesis